Aflatoxin biosynthesis in Lactobacillus helveticus R0052
Subsystem of Path2Models BMID000000142095, a genome-scale metabolic model of Lactobacillus helveticus R0052. It holds 1 reaction and 4 genes.
The model assigns no subsystems; reactions are grouped by the KEGG pathway of their KEGG reaction, so a group may be only a fragment of its pathway. Arrows are two-way because the pipeline did not curate directions.

1. Acetyl-CoA:carbon-dioxide ligase (ADP-forming), EC 6.4.1.2
   H(+) + malonyl-CoA(5-) + ADP + phosphate ⇌ acetyl-CoA(4-) + ATP + bicarbonate  (intracellular)
   Genes: R0052_10985 or R0052_10990 or R0052_10995 or R0052_11005